De Novo Triacylglycerol Biosynthesis TG(22:0/20:2(11Z,14Z)/14:1(9Z)) (PW143777)

Organism: Mus musculus
Category: Metabolic
Propagated by homology from PW037111

Reactions among these elements:
1. Dihydroxyacetone phosphate + NADH => Glycerol 3-phosphate + NAD; catalysed by Glycerol-3-phosphate dehydrogenase [NAD(+)], cytoplasmic (Gpd1)
2. Docosanoyl-CoA + Glycerol 3-phosphate => Coenzyme A + LysoPA(22:0/0:0); catalysed by Glycerol-3-phosphate acyltransferase (Gpam)
3. LysoPA(22:0/0:0) + Eicosadienoyl-CoA => Coenzyme A + PA(22:0/20:2(11Z,14Z)); catalysed by 1-Acyl-sn-glycerol-3-phosphate acyltransferase
4. PA(22:0/20:2(11Z,14Z)) + Water => DG(22:0/20:2(11Z,14Z)/0:0) + Phosphate; catalysed by Phosphatidate phosphatase
5. DG(22:0/20:2(11Z,14Z)/0:0) + Myristoleoyl-CoA => TG(22:0/20:2(11Z,14Z)/14:1(9Z)) + Coenzyme A; catalysed by Diacylglycerol O-acyltransferase

Proteins:
Glycerol-3-phosphate dehydrogenase [NAD(+)], cytoplasmic (Gpd1, P13707); Glycerol-3-phosphate dehydrogenase [NAD(+)], cytoplasmic (Gpd1, Q5DTS5); Glycerol-3-phosphate acyltransferase; 1-acyl-sn-glycerol-3-phosphate acyltransferase

Genes in the diagram:
Gpam, Agpat1, Lpin1, Dgat1

Metabolites:
Coenzyme A; DG(22:0/20:2(11Z,14Z)/0:0); Dihydroxyacetone phosphate; Docosanoyl-CoA; Eicosadienoyl-CoA; Glycerol 3-phosphate; Hydrogen Ion; LysoPA(22:0/0:0); Myristoleoyl-CoA; NAD; NADH; PA(22:0/20:2(11Z,14Z)); Phosphate; TG(22:0/20:2(11Z,14Z)/14:1(9Z)); Water

Description:
A triglyceride (TG, triacylglycerol, TAG, or triacylglyceride) is an ester derived from glycerol and three fatty acids. Triglycerides are the main constituents of body fat in humans and other animals, as well as vegetable fat. They are also present in the blood to enable the bidirectional transference of adipose fat and blood glucose from the liver, and are a major component of human skin oils. (Wikipedia) De novo biosynthesis of triglycerides is also known as the phosphatidic acid pathway, and it is mainly associated with the liver and adipose tissue. All membrane-localized enzymes are coloured dark green in the image. First, dihydroxyacetone phosphate (or glycerone phosphate) from glycolysis is used by the cytosolic enzyme glycerol-3-phosphate dehydrogenase [NAD(+)] to synthesize sn-glycerol 3-phosphate. Second, the mitochondrial outer membrane enzyme glycerol-3-phosphate acyltransferase esterifies an acyl-group to the sn-1 position of sn-glycerol 3-phosphate to form 1-acyl-sn-glycerol 3-phosphate (lysophosphatidic acid or LPA). The next three steps are localized to the endoplasmic reticulum membrane. The enzyme 1-acyl-sn-glycerol-3-phosphate acyltransferase converts LPA into phosphatidic acid (1,2-diacyl-sn-glycerol 3-phosphate) by esterifying an acyl-group to the sn-2 position of the glycerol backbone. Next, magnesium-dependent phosphatidate phosphatase catalyzes the conversion of phosphatidic acid into diacylglycerol. Last, the enzyme diacylglycerol O-acyltransferase synthesizes triacylglycerol from diacylglycerol and a fatty acyl-CoA.